One subsystem of cleanWorkspace (franciscozorrilla/Chalmers-iGEM2018), a genome-scale metabolic model of an organism or community that the file does not name: 66 reactions.

1. (2E, 6E)-Farnesyl Diphosphate Synthase, EC 2.5.1.10
   PPi + trans,trans,cis-geranyl-geranyl-pp ⇌ dimethylallyl-PP + farnesyl-PP  (system)

2. HMR_7254, EC 2.5.1.87
   isopentenyl-pPP + 17.6 trans,trans,cis-geranyl-geranyl-pp → 0.1 dehydrodolichol-diphosphate + 17.6 PPi  (system)

3. HMR_7261, EC 2.4.1.256
   dolichyl-phosphate + water → dolichol + phosphate  (system)

4. HMR_7263, EC 2.7.1.108
   CTP + dolichol → CDP + dolichyl-phosphate  (system)

5. HMR_7264, EC 2.7.8.15
   dolichyl-phosphate + UDP-N-acetylglucosamine → N-acetyl-D-glucosaminyldiphosphodolichol + UMP  (system)

6. HMR_7265, EC 2.4.1.141
   N-acetyl-D-glucosaminyldiphosphodolichol + UDP-N-acetylglucosamine → N,N-chitobiosyldiphosphodolichol + UDP  (system)

7. HMR_7266, EC 2.4.1.142
   GDP-mannose + N,N-chitobiosyldiphosphodolichol → beta-D-mannosyldiacetylchitobiosyldiphosphodolichol + GDP  (system)

8. HMR_7267, EC 2.4.1.132
   beta-D-mannosyldiacetylchitobiosyldiphosphodolichol + GDP-mannose → alpha-D-mannosyl-beta-D-mannosyl-diacetylchitobiosyldiphosphodolichol + GDP  (system)

9. HMR_7268, EC 2.4.1.257
   alpha-D-mannosyl-beta-D-mannosyl-diacetylchitobiosyldiphosphodolichol + GDP-mannose → G00005 + GDP  (system)

10. HMR_7269, EC 2.4.1.131
   G00005 + GDP-mannose → G10526 + GDP  (system)

11. HMR_7270, EC 2.4.1.131
   G10526 + GDP-mannose → G00006 + GDP  (system)

12. HMR_7274, EC 2.4.1.258
   dolichyl-phosphate-D-mannose + G00006 → dolichyl-phosphate + G10595  (system)

13. HMR_7271, EC 2.4.1.83
   dolichyl-phosphate + GDP-mannose → dolichyl-phosphate-D-mannose + GDP  (system)

14. HMR_7275, EC 2.4.1.259
   dolichyl-phosphate-D-mannose + G10595 → dolichyl-phosphate + G10596  (system)

15. UDPglucose:Dolichyl-Phosphate Beta-D-Glucosyltransferase, EC 2.4.1.117
   dolichyl-phosphate + UDP-glucose → dolichyl-D-glucosyl-phosphate + UDP  (system)

16. HMR_7279, EC 2.4.1.267
   dolichyl-D-glucosyl-phosphate + G00007 → dolichyl-phosphate + G10598  (system)

17. HMR_7280, EC 2.4.1.265
   dolichyl-D-glucosyl-phosphate + G10598 → dolichyl-phosphate + G10599  (system)

18. HMR_7281, EC 2.4.1.256
   dolichyl-D-glucosyl-phosphate + G10599 → (Glc)3 (GlcNAc)2 (Man)9 (PP-Dol)1 + dolichyl-phosphate  (system)

19. HMR_7285, EC 2.4.99.18
   (Glc)3 (GlcNAc)2 (Man)9 (PP-Dol)1 + [protein]-L-asparagine → (alpha-D-Glucosyl)3-(alpha-D-mannosyl)8-beta-D-mannosyl-diacetylchitobiosyl-L-asparagine (protein) + dolichyl-diphosphate  (system)

20. HMR_7286, EC 3.2.1.106
   (alpha-D-Glucosyl)3-(alpha-D-mannosyl)8-beta-D-mannosyl-diacetylchitobiosyl-L-asparagine (protein) + water → (alpha-D-Glucosyl)2-(alpha-D-mannosyl)8-beta-D-mannosyl-diacetylchitobiosyl-L-asparagine (protein) + glucose  (system)

21. HMR_7287, EC 3.2.1.84
   (alpha-D-Glucosyl)2-(alpha-D-mannosyl)8-beta-D-mannosyl-diacetylchitobiosyl-L-asparagine (protein) + water → (alpha-D-Glucosyl)-(alpha-D-mannosyl)8-beta-D-mannosyl-diacetylchitobiosyl-L-asparagine (protein) + glucose  (system)

22. HMR_7288
   (alpha-D-Glucosyl)-(alpha-D-mannosyl)8-beta-D-mannosyl-diacetylchitobiosyl-L-asparagine (protein) + water → glucosyl-(alpha-D-mannosyl)7-beta-D-mannosyl-diacetylchitobiosyl-L-asparagine, isoform C (protein) + mannose  (system)

23. HMR_7291, EC 3.2.1.113
   glucosyl-(alpha-D-mannosyl)7-beta-D-mannosyl-diacetylchitobiosyl-L-asparagine, isoform C (protein) + water → glucosyl-(alpha-D-mannosyl)6-beta-D-mannosyl-diacetylchitobiosyl-L-asparagine (protein) + mannose  (system)

24. HMR_7289, EC 3.2.1.113
   (alpha-D-Glucosyl)-(alpha-D-mannosyl)8-beta-D-mannosyl-diacetylchitobiosyl-L-asparagine (protein) + water → glucosyl-(alpha-D-mannosyl)7-beta-D-mannosyl-diacetylchitobiosyl-L-asparagine, isoform B (protein) + mannose  (system)

25. HMR_7290
   (alpha-D-Glucosyl)-(alpha-D-mannosyl)8-beta-D-mannosyl-diacetylchitobiosyl-L-asparagine (protein) + water → (alpha-D-mannosyl)8-beta-D-mannosyl-diacetylchitobiosyl-L-asparagine (protein) + glucose  (system)

26. HMR_7293, EC 3.2.1.113
   (alpha-D-mannosyl)8-beta-D-mannosyl-diacetylchitobiosyl-L-asparagine (protein) + water → (alpha-D-mannosyl)7-beta-D-mannosyl-diacetylchitobiosyl-L-asparagine, isoform B (protein) + mannose  (system)

27. HMR_7311, EC 3.2.1.113
   (alpha-D-mannosyl)7-beta-D-mannosyl-diacetylchitobiosyl-L-asparagine, isoform B (protein) + water → (alpha-D-mannosyl)6-beta-D-mannosyl-diacetylchitobiosyl-L-asparagine (protein) (B1) + mannose  (system)

28. HMR_7316, EC 3.2.1.113
   (alpha-D-mannosyl)6-beta-D-mannosyl-diacetylchitobiosyl-L-asparagine (protein) (B1) + water → (alpha-D-mannosyl)5-beta-D-mannosyl-diacetylchitobiosyl-L-asparagine (protein) (B1) + mannose  (system)

29. HMR_7321, EC 3.2.1.113
   (alpha-D-mannosyl)5-beta-D-mannosyl-diacetylchitobiosyl-L-asparagine (protein) (B1) + water → (alpha-D-mannosyl)4-beta-D-mannosyl-diacetylchitobiosyl-L-asparagine (protein) + mannose  (system)

30. HMR_7323, EC 2.4.1.101
   (alpha-D-mannosyl)4-beta-D-mannosyl-diacetylchitobiosyl-L-asparagine (protein) + UDP-N-acetylglucosamine → nm4masn + UDP  (system)

31. HMR_7324, EC 3.2.1.114
   2 water + nm4masn → 2 mannose + nm2masn  (system)

32. HMR_7325, EC 2.4.1.143
   nm2masn + UDP-N-acetylglucosamine → n2m2masn + UDP  (system)

33. HMR_7326, EC 2.4.1.144
   n2m2masn + UDP-N-acetylglucosamine → n2m2nmasn + UDP  (system)

34. HMR_7585, EC 3.5.1.26
   water + n2m2nmasn → [protein]-L-asparagine + n2m2nm  (system)

35. HMR_7586, EC 3.2.1.96
   water + n2m2nm → n2m2nmn + N-acetylglucosamine  (system)

36. HMR_7587, EC 3.2.1.52
   3 water + n2m2nmn → (alpha-D-mannosyl)2-beta-D-mannosyl-N-acetylglucosamine + 3 N-acetylglucosamine  (system)

37. HMR_7428, EC 3.2.1.24
   (alpha-D-mannosyl)2-beta-D-mannosyl-N-acetylglucosamine + 2 water → beta-1,4-mannose-N-acetylglucosamine + 2 mannose  (system)

38. HMR_7429, EC 3.2.1.25
   beta-1,4-mannose-N-acetylglucosamine + water → mannose + N-acetylglucosamine  (system)

39. HMR_7327, EC 2.4.1.145
   n2m2masn + UDP-N-acetylglucosamine → G00020 + UDP  (system)

40. HMR 7328, EC 2.4.1.155
   G00020 + UDP-N-acetylglucosamine → G00021 + UDP  (system)

41. HMR_7332, EC 2.4.1.68
   GDP-L-fucose + n2m2masn → fn2m2masn + GDP  (system)

42. HMR_7333, EC 2.4.1.38
   fn2m2masn + 2 UDP-galactose → l2fn2m2masn + 2 UDP  (system)

43. HMR_7334, EC 2.4.99.1
   2 CMP-N-acetylneuraminate + l2fn2m2masn → 2 CMP + PA6  (system)

44. HMR_7580, EC 3.2.1.51
   water + PA6 → 6-deoxy-L-galactose + de-Fuc form of PA6  (system)

45. HMR_7574, EC 3.5.1.26
   de-Fuc form of PA6 + water → [protein]-L-asparagine + de-Fuc form of PA6 (wo peptide linkage)  (system)

46. HMR_7575, EC 3.2.1.96
   de-Fuc form of PA6 (wo peptide linkage) + water → de-Fuc, GlcNAc removed PA6 (wo peptide linkage) + N-acetylglucosamine  (system)

47. HMR_7576, EC 3.4.16.5, 3.2.1.18, 3.2.1.23
   de-Fuc, GlcNAc removed PA6 (wo peptide linkage) + 2 water → l2n2m2mn + 2 N-acetylneuraminate  (system)

48. HMR_7577, EC 3.1.6.4, 3.2.1.18, 3.2.1.23, 3.4.16.5
   2 water + l2n2m2mn → 2 galactose + n2m2mn  (system)

49. HMR_7578, EC 3.2.1.52
   2 water + n2m2mn → (alpha-D-mannosyl)2-beta-D-mannosyl-N-acetylglucosamine + 2 N-acetylglucosamine  (system)

50. HMR_8693, EC 2.4.1.145
   n2m2masn + UDP-N-acetylglucosamine → n3m2masn + UDP  (system)

51. HMR_8694, EC 2.4.1.155
   n3m2masn + UDP-N-acetylglucosamine → n4m2masn + UDP  (system)

52. HMR_7312, EC 3.2.1.113
   (alpha-D-mannosyl)7-beta-D-mannosyl-diacetylchitobiosyl-L-asparagine, isoform B (protein) + water → (alpha-D-mannosyl)6-beta-D-mannosyl-diacetylchitobiosyl-L-asparagine (protein) (B2) + mannose  (system)

53. HMR_7317, EC 3.2.1.113
   (alpha-D-mannosyl)6-beta-D-mannosyl-diacetylchitobiosyl-L-asparagine (protein) (B2) + water → (alpha-D-mannosyl)5-beta-D-mannosyl-diacetylchitobiosyl-L-asparagine (protein) (B1) + mannose  (system)

54. HMR_7318, EC 3.2.1.113
   (alpha-D-mannosyl)6-beta-D-mannosyl-diacetylchitobiosyl-L-asparagine (protein) (B2) + water → (alpha-D-mannosyl)5-beta-D-mannosyl-diacetylchitobiosyl-L-asparagine (protein) (B2) + mannose  (system)

55. HMR_7322, EC 3.2.1.113
   (alpha-D-mannosyl)5-beta-D-mannosyl-diacetylchitobiosyl-L-asparagine (protein) (B2) + water → (alpha-D-mannosyl)4-beta-D-mannosyl-diacetylchitobiosyl-L-asparagine (protein) + mannose  (system)

56. HMR_7308, EC 3.2.1.113
   (alpha-D-mannosyl)8-beta-D-mannosyl-diacetylchitobiosyl-L-asparagine (protein) + water → (alpha-D-mannosyl)7-beta-D-mannosyl-diacetylchitobiosyl-L-asparagine, isoform A (protein) + mannose  (system)

57. HMR_7310, EC 3.2.1.113
   (alpha-D-mannosyl)7-beta-D-mannosyl-diacetylchitobiosyl-L-asparagine, isoform A (protein) + water → (alpha-D-mannosyl)6-beta-D-mannosyl-diacetylchitobiosyl-L-asparagine (protein) (A) + mannose  (system)

58. HMR_7315, EC 3.2.1.113
   (alpha-D-mannosyl)6-beta-D-mannosyl-diacetylchitobiosyl-L-asparagine (protein) (A) + water → (alpha-D-mannosyl)5-beta-D-mannosyl-diacetylchitobiosyl-L-asparagine (protein) (C) + mannose  (system)

59. HMR_7320, EC 3.2.1.113
   (alpha-D-mannosyl)5-beta-D-mannosyl-diacetylchitobiosyl-L-asparagine (protein) (C) + water → (alpha-D-mannosyl)4-beta-D-mannosyl-diacetylchitobiosyl-L-asparagine (protein) + mannose  (system)

60. HMR_7313, EC 3.2.1.113
   (alpha-D-mannosyl)7-beta-D-mannosyl-diacetylchitobiosyl-L-asparagine, isoform A (protein) + water → (alpha-D-mannosyl)6-beta-D-mannosyl-diacetylchitobiosyl-L-asparagine (protein) (C) + mannose  (system)

61. HMR_7319, EC 3.2.1.113
   (alpha-D-mannosyl)6-beta-D-mannosyl-diacetylchitobiosyl-L-asparagine (protein) (C) + water → (alpha-D-mannosyl)5-beta-D-mannosyl-diacetylchitobiosyl-L-asparagine (protein) (C) + mannose  (system)

62. HMR_7309, EC 3.2.1.113
   (alpha-D-mannosyl)8-beta-D-mannosyl-diacetylchitobiosyl-L-asparagine (protein) + water → (alpha-D-mannosyl)7-beta-D-mannosyl-diacetylchitobiosyl-L-asparagine, isoform C (protein) + mannose  (system)

63. HMR_7314, EC 3.2.1.113
   (alpha-D-mannosyl)7-beta-D-mannosyl-diacetylchitobiosyl-L-asparagine, isoform C (protein) + water → (alpha-D-mannosyl)6-beta-D-mannosyl-diacetylchitobiosyl-L-asparagine (protein) (C) + mannose  (system)

64. HMR_8691
   dolichyl-diphosphate + water → dolichyl-phosphate + phosphate  (system)

65. HMR_7276, EC 2.4.1.260
   dolichyl-phosphate-D-mannose + G10596 → dolichyl-phosphate + G10597  (system)

66. HMR_7277, EC 2.4.1.261
   dolichyl-phosphate-D-mannose + G10597 → dolichyl-phosphate + G00007  (system)

Subsystem: N-glycan metabolism